Butanoate metabolism in Clostridium botulinum A str. Hall
Subsystem of AGORA 1.03 Clostridium botulinum A str. Hall, a genome-scale metabolic model of Clostridium botulinum A str. Hall. It holds 10 reactions and 15 genes.

1. acyl-CoA dehydrogenase (butanoyl-CoA)
   crotonoyl-CoA(4-) + H+ + NADH => Butanoyl-CoA + NAD+  (cytosol)
   Genes: g.1489.peg.1831 or g.1489.peg.1648 or g.1489.peg.2305 or g.1489.peg.2674

2. butyrate---acetoacetate CoA-transferase
   acetoacetate + Butanoyl-CoA <=> Acetoacetyl-CoA + butyrate  (cytosol)
   Genes: ((g.1489.peg.1333)) or ((g.1489.peg.1067))

3. acetoacetyl-CoA reductase reversible
   Acetoacetyl-CoA + H+ + NADPH => (S)-3-hydroxybutanoyl-CoA(4-) + NADP+  (cytosol)
   Genes: ((g.1489.peg.2807)) or ((g.1489.peg.2807))

4. (S)-3-Hydroxybutanoyl-coa[c] 3-epimerase
   (S)-3-hydroxybutanoyl-CoA(4-) <=> (R)-3-hydroxybutanoyl-CoA(4-)  (cytosol)

5. Butyrate kinase, reversible, EC 2.7.2.7
   ATP + butyrate <=> ADP + Butanoyl phosphate  (cytosol)
   Genes: g.1489.peg.2777 or g.1489.peg.2119

6. Phosphate butyryltransferase (EC 2.3.1.19)
   Butanoyl-CoA + phosphate <=> Butanoyl phosphate + CoA  (cytosol)
   Genes: g.1489.peg.2465 or g.1489.peg.2880

7. Butanal:NAD+ oxidoreductase
   Butanal + CoA + NAD+ <=> Butanoyl-CoA + H+ + NADH  (cytosol)

8. Conversion of crotonoyl-CoA to butyryl-CoA by Bcd-Etf complex
   crotonoyl-CoA(4-) + Oxidized ferredoxin + 2 H+ + 2 NADH <=> Butanoyl-CoA + Reduced ferredoxin + 2 NAD+  (cytosol)

9. Ferredoxin:NAD oxidoreductase, generating a proton motive force
   Reduced ferredoxin [cytosol] + NAD+ [cytosol] <=> Oxidized ferredoxin [cytosol] + H+ [extracellular space] + NADH [cytosol]

10. acetoin dehydrogenase complex
   (R)-Acetoin + CoA + NAD+ <=> acetaldehyde + Acetyl-CoA + H+ + NADH  (cytosol)
   Genes: (g.1489.peg.660) and (g.1489.peg.263) and (g.1489.peg.546) and (g.1489.peg.683)

Genes: g.1489.peg.1831, g.1489.peg.1648, g.1489.peg.2305, g.1489.peg.2674, g.1489.peg.660, g.1489.peg.263, g.1489.peg.546, g.1489.peg.683, g.1489.peg.1333, g.1489.peg.1067, g.1489.peg.2777, g.1489.peg.2119, g.1489.peg.2465, g.1489.peg.2880, g.1489.peg.2807